One subsystem of 103817.8 (emmamglass/ProbioticsAndWomensHealth), a genome-scale metabolic model of Janibacter terrae: 7 reactions and 13 genes.
The model file names no subsystems; reactions are grouped by the subsystem or pathway that their identifiers have in BiGG, VMH, KEGG or MetaCyc, so a group may be only a fragment of its pathway.
The model names genes by KEGG entries, such as jte:ASJ30_13260. These are probably homologs, not this organism's own genes.

- (2E)-5-Methylhexa-2,4-dienoyl-CoA + H2O <-> 3-Hydroxy-5-methylhex-4-enoyl-CoA in the cytosol. 3-hydroxy-5-methylhex-4-enoyl-CoA hydro-lyase (EC 4.2.1.-, 4.2.1.17), encoded by jte:ASJ30_13260 or jte:ASJ30_13905 or pbor:BSF38_01979 or jte:ASJ30_10165 or jte:ASJ30_13535 or jte:ASJ30_13455 or sdf:ACG33_12435 or jte:ASJ30_00315 or dbr:Deba_0530.
- NAD + 3-Hydroxy-5-methylhex-4-enoyl-CoA <-> 5-Methyl-3-oxo-4-hexenoyl-CoA + NADH + H+ in the cytosol. 3-hydroxy-5-methylhex-4-enoyl-CoA:NAD+ oxidoreductase (EC 1.1.1.35), encoded by pbor:BSF38_01979 or jte:ASJ30_00315.
- CoA + 5-Methyl-3-oxo-4-hexenoyl-CoA <-> Acetyl-CoA + Dimethylacryloyl-CoA in the cytosol. 3-methylcrotonyl-CoA:acetyl-CoA C-acyltransferase (EC 2.3.1.-, 2.3.1.16), encoded by jte:ASJ30_13460 or jte:ASJ30_06945.
- CoA + 7-Methyl-3-oxo-6-octenoyl-CoA <-> 5-Methylhex-4-enoyl-CoA + Acetyl-CoA in the cytosol. 7-methyl-3-oxo-6-octenoyl-CoA:acetyl-CoA C-acyltransferase (EC 2.3.1.-, 2.3.1.16), encoded by jte:ASJ30_13460 or jte:ASJ30_06945.
- 3-Hydroxy-3-(4-methylpent-3-en-1-yl)glutaryl-CoA <-> 7-Methyl-3-oxo-6-octenoyl-CoA + Acetate in the cytosol. 3-Hydroxy-3-(4-Methylpent-3-En-1-Yl)Glutaryl-Coa Acetate-Lyase (7-Methyl-3-Oxooct-6-Enoyl-Coa-Forming) (EC 4.1.3.26, 4.1.3.4), encoded by jte:ASJ30_01925.
- (R)-(+)-Citronellal + H2O + NAD <-> Citronellate + NADH + 2 H+ in the cytosol. rxn07876 (EC 1.2.1.-), encoded by jte:ASJ30_13605.
- (S)-(-)-Citronellal + H2O + NAD <-> NADH + 2 H+ + Citronellate in the cytosol. rxn07885 (EC 1.2.1.-), encoded by jte:ASJ30_13605.

Genes: jte:ASJ30_13260, jte:ASJ30_13905, pbor:BSF38_01979, jte:ASJ30_10165, jte:ASJ30_13535, jte:ASJ30_13455, sdf:ACG33_12435, jte:ASJ30_00315, dbr:Deba_0530, jte:ASJ30_01925, jte:ASJ30_13605, jte:ASJ30_13460, jte:ASJ30_06945

Subsystem: Geraniol degradation